NAD metabolism in Staphylococcus aureus subsp aureus str Newman
Subsystem of AGORA2 Staphylococcus aureus subsp aureus str Newman, a genome-scale metabolic model of Staphylococcus aureus subsp aureus str Newman, version 2.01. It holds 10 reactions and 8 genes.

- ATP + Nicotinamide adenine dinucleotide → ADP + proton + Nicotinamide adenine dinucleotide phosphate in the cytosol. NAD Kinase (EC 2.7.1.23), encoded by CNH35_RS05050.
- dTTP + Nicotinamide adenine dinucleotide → dTDP + proton + Nicotinamide adenine dinucleotide phosphate in the cytosol. NAD kinase (dTTP) (EC 2.7.1.23), encoded by CNH35_RS05050.
- hydrogenphosphate + N-Ribosylnicotinamide ⇌ proton + Nicotinamide + alpha-D-Ribose 1-phosphate in the cytosol. Purine-Nucleoside Phosphorylase (EC 2.4.2.-, 2.4.2.1), encoded by CNH35_RS12065 or CNH35_RS00475.
- Water + Nicotinamide → Nicotinate + Ammonium in the cytosol. nicotinamidase (EC 3.5.1.19), encoded by CNH35_RS10910.
- proton + Nicotinate + 5-Phospho-alpha-D-ribose 1-diphosphate → Nicotinate D-ribonucleotide + Diphosphate in the cytosol. NAPRTase (EC 2.4.2.11), encoded by CNH35_RS10880.
- ATP + proton + Nicotinate D-ribonucleotide → Deamino-NAD+ + Diphosphate in the cytosol. Nicotinate-Nucleotide Adenylyltransferase (EC 2.7.7.1, 2.7.7.18), encoded by 426430.8.1626_4.peg.
- ATP + Deamino-NAD+ + Ammonium → AMP + proton + Nicotinamide adenine dinucleotide + Diphosphate in the cytosol. NAD synthase (nh3) (EC 6.3.1.5, 6.3.5.1), encoded by 426430.8.2013.peg.
- 5,6-Dimethylbenzimidazole + Nicotinate D-ribonucleotide → N1-(5-Phospho-alpha-D-ribosyl)-5,6-dimethylbenzimidazole + proton + Nicotinate in the cytosol. Nicotinate-nucleotide dimethylbenzimidazole phosphoribosyltransferase (EC 2.4.2.21), no gene assigned.
- proton + Nicotinate + alpha-D-Ribose 1-phosphate ⇌ Nicotinate D-ribonucleoside + hydrogenphosphate in the cytosol. nucleotide phosphatase (EC 2.4.2.1), encoded by CNH35_RS00475 or CNH35_RS12065.
- Water + Nicotinate D-ribonucleotide → Nicotinate D-ribonucleoside + hydrogenphosphate in the cytosol. Nicotinate D-Ribonucleotide Phosphohydrolase (EC 3.1.3.-, 3.1.3.5), encoded by CNH35_RS00135.

Genes: CNH35_RS05050, 426430.8.2013.peg, CNH35_RS10880, CNH35_RS10910, 426430.8.1626_4.peg, CNH35_RS00475, CNH35_RS12065, CNH35_RS00135